Arginine and proline metabolism in Bacteroides faecis MAJ27
Subsystem of AGORA2 Bacteroides faecis MAJ27, a genome-scale metabolic model of Bacteroides faecis MAJ27, version 2.01. It holds 21 reactions and 27 genes.

- 1-Pyrroline-4-hydroxy-2-carboxylate + H2O + H+ ⇌ 2,5-Dioxopentanoate + Ammonium in the cytosol. 1-Pyrroline-4-hydroxy-2-carboxylate aminohydrolase (decyclizing) (EC 3.5.4.22), encoded by g.23927.CDS.1066. MetaNetX MNXR93752.
- N(2)-acetyl-L-ornithine + Carbamoyl phosphate → N-Acetyl-L-citrulline + phosphate in the cytosol. N-acetylornithine carbamoyltransferase (EC 2.1.3.9), encoded by 1077285.3.peg.1185. MetaNetX MNXR8742.
- N(2)-acetyl-L-ornithine + 2-Oxoglutarate ⇌ 2-acetamido-5-oxopentanoate + L-glutamate in the cytosol. acetylornithine transaminase (EC 2.6.1.11), encoded by 1077285.3.1219_7.peg. MetaNetX MNXR30610.
- ATP + L-glutamate → ADP + L-Glutamate 5-phosphate in the cytosol. glutamate 5-kinase (EC 2.7.2.11), encoded by 1077285.3.1187.peg. MetaNetX MNXR32778.
- L-Glutamate 5-phosphate + H+ + NADPH ⇌ L-Glutamate 5-semialdehyde + NADP+ + phosphate in the cytosol. Glutamate-5-semialdehyde dehydrogenase, reversible (EC 1.2.1.41), encoded by 1077285.3.1186.peg. MetaNetX MNXR2454.
- N(2)-acetyl-L-ornithine + L-glutamate ⇌ N-acetyl-L-glutamate(2-) + Ornithine in the cytosol. ornithine transacetylase (EC 2.3.1.35), encoded by 1077285.3.1049_17.peg. MetaNetX MNXR32051.
- N-acetyl-L-glutamate(2-) + ATP → N-acetyl-L-gamma-glutamyl phosphate(3-) + ADP in the cytosol. acetylglutamate kinase (EC 2.7.2.8), encoded by 1077285.3.peg.914. MetaNetX MNXR382.
- Ornithine + Succinate → H2O + N2-Succinyl-L-ornithine in the cytosol. putative succinylornthine synthesis (hypothetical reaction), no gene assigned.
- L-arginine + H+ → agmatinium(2+) + CO2 in the cytosol. arginine decarboxylase (EC 4.1.1.19), encoded by g.23927.CDS.334. MetaNetX MNXR778.
- agmatinium(2+) + H2O → N-Carbamoylputrescine + Ammonium in the cytosol. Agmantine deiminase (EC 3.5.3.12), encoded by g.23927.CDS.3134. MetaNetX MNXR81576.
- 2-Oxoglutarate + erythro-4-hydroxy-L-glutamate(1-) → 4-hydroxy-2-oxoglutarate(2-) + L-glutamate in the cytosol. L-Erythro-4-Hydroxyglutamate:2-Oxoglutarate Aminotransferase (EC 2.6.1.1), encoded by g.23927.CDS.404 or g.23927.CDS.4654 or g.23927.CDS.1755 or g.23927.CDS.3527 or g.23927.CDS.1031 or g.23927.CDS.3838 or g.23927.CDS.679 or g.23927.CDS.3370 or g.23927.CDS.3432. MetaNetX MNXR33771.
- 4-hydroxy-2-oxoglutarate(2-) ⇌ glyoxylate + Pyruvate in the cytosol. 2-dehydro-3-deoxy-phosphogluconate aldolase (EC 4.1.2.14), encoded by (g.23927.CDS.3827 and g.23927.CDS.3827) or g.23927.CDS.3827. MetaNetX MNXR1487.
- gamma-glutamyl-gamma-butyraldehyde + H2O + NADP+ ⇌ gamma-glutamyl-gamma aminobutyric acid + 2 H+ + NADPH in the cytosol. gamma-glutamyl-gamma aminobutyric acid dehydrogenase (EC 1.2.1.-), encoded by g.23927.CDS.969. MetaNetX MNXR2598.
- gamma-glutamyl-gamma-butyraldehyde + H2O + NAD+ ⇌ gamma-glutamyl-gamma aminobutyric acid + 2 H+ + NADH in the cytosol. Gamma-glutamyl-gamma aminobutyric acid dehydrogenase, NAD (EC 1.2.1.-), encoded by g.23927.CDS.969. MetaNetX MNXR85589.
- 5-Methylthioadenosine + H2O → 5-Methylthio-D-ribose + Adenine in the cytosol. methylthioadenosine nucleosidase (EC 3.2.2.16), encoded by (g.23927.CDS.1093 or g.23927.CDS.956) and (g.23927.CDS.1093 or g.23927.CDS.956). MetaNetX MNXR3638.
- NADP+ + L-proline ⇌ 1-Pyrroline-5-carboxylate + 2 H+ + NADPH in the cytosol. L-ProlineNADP+ 5-oxidoreductase (EC 1.5.1.2), encoded by 1077285.3.peg.1217. MetaNetX MNXR7299.
- NAD+ + L-proline → 1-Pyrroline-5-carboxylate + 2 H+ + NADH in the cytosol. L-ProlineNAD+ 5-Oxidoreductase (EC 1.5.1.2, 1.5.99.8), encoded by g.23927.CDS.965. Rhea 14108; KEGG R01248; MetaNetX MNXR102303.
- Acetyl-CoA + Spermidine → N(1)-acetylspermidinium(2+) + CoA + H+ in the cytosol. Spermidine acetyltransferase (EC 2.3.1.57), encoded by g.23927.CDS.3443 or g.23927.CDS.876. MetaNetX MNXR104491.
- Acetyl-CoA + Spermidine → CoA + H+ + N(8)-acetylspermidinium(2+) in the cytosol. Spermidine acetyltransferase (N8) (EC 2.3.1.57, 2.6.1.29), encoded by g.23927.CDS.876 or g.23927.CDS.3443. MetaNetX MNXR104492.
- H2O + N-succinyl-L-citrulline → L-citrulline + H+ + Succinate in the cytosol. N-succinyl-L-citrulline desuccinylase (spontaneous), no gene assigned.
- H2O + 2 H+ + Urea → CO2 + 2 Ammonium in the cytosol. urease (EC 3.5.1.5), encoded by g.23927.CDS.2996. MetaNetX MNXR84402.

Genes: g.23927.CDS.1066, 1077285.3.peg.914, 1077285.3.peg.1185, 1077285.3.1219_7.peg, g.23927.CDS.3134, g.23927.CDS.334, g.23927.CDS.3827, g.23927.CDS.404, g.23927.CDS.4654, g.23927.CDS.1755, g.23927.CDS.3527, g.23927.CDS.1031, g.23927.CDS.3838, g.23927.CDS.679, g.23927.CDS.3370, g.23927.CDS.3432, 1077285.3.1186.peg, g.23927.CDS.969, 1077285.3.1187.peg, g.23927.CDS.1093, g.23927.CDS.956, 1077285.3.1049_17.peg, 1077285.3.peg.1217, g.23927.CDS.965, g.23927.CDS.3443, g.23927.CDS.876, g.23927.CDS.2996